Sphingolipid metabolism in Streptococcus mutans NCTC 11060
Subsystem of AGORA2 Streptococcus mutans NCTC 11060, a genome-scale metabolic model of Streptococcus mutans NCTC 11060, version 2.01. It holds 3 reactions and 2 genes.

reaction | equation | compartment | EC | gene rule | PMID
AGAGGCERH: N-Acetyl-D-galactosaminyl-(N-acetylneuraminyl)-D-galactosyl-D-glucosylceramide Hydrolase | N-Acetyl-D-galactosaminyl-1,4-beta-N-acetylneuraminyl-2,3-alpha-D- galactosyl-1,4-beta-D-glucosylceramide + H2O <=> N-acetylneuraminate + GA2 | cytosol | - | D821_RS05280 or WP_002312724.1 | -
DGALGCH: (N-Acetylneuraminyl)-D-galactosyl-D-glucosylceramide hydrolase | beta-D-Galactosyl-1,4-beta-D-glucosylceramide + N-acetylneuraminate <=> alpha-N-acetylneuraminosyl-(2->3)-beta-D-galactosyl-(1->4)-beta-D-glucosylceramide(1-) + H2O | cytosol | - | WP_002312724.1 or D821_RS05280 | -
NEU21: Sialidase, Cytosol (Neu2) | N-acetylneuraminosyl-D-galactosyl-N-acetyl-D-galactosaminyl-(N-acetylneuraminosyl)-D-galactosyl-D-glucosylceramide dianion + H2O => N-acetylneuraminate + ganglioside GM1 | cytosol | - | WP_002312724.1 or D821_RS05280 | -